Vitamins and Cofactor Biosynthesis in an organism or community that the file does not name
Subsystem of lane121s003963_shovill (franciscozorrilla/soil_auxo), a genome-scale metabolic model of an organism or community that the file does not name. It holds 3 reactions and 2 genes.
The model file names no subsystems; reactions are grouped by the subsystem or pathway that their identifiers have in BiGG, VMH, KEGG or MetaCyc, so a group may be only a fragment of its pathway.

1. Adenosylcobinamide-phosphate synthase (ADCPS1), EC 6.3.1.10
   Adenosyl-cobyric acid + 1-Aminopropan-2-ol + ATP => Adenosyl cobinamide + ADP + H+ + Phosphate  (cytosol)
   Genes: contig00001_558

2. Adenosylcobinamide-phosphate synthase (ADCPS2), EC 6.3.1.10
   Adenosyl-cobyric acid + D-1-Aminopropan-2-ol O-phosphate + ATP => Adenosyl cobinamide phosphate + ADP + H+ + Phosphate  (cytosol)
   Genes: contig00001_558

3. Phosphopantothenate-cysteine ligase (PPNCL), EC 6.3.2.5
   D-4'-Phosphopantothenate + CTP + L-Cysteine => N-((R)-4-Phosphopantothenoyl)-L-cysteine + CDP + H+ + Phosphate  (cytosol)
   Genes: contig00004_262

Genes: contig00001_558, contig00004_262